Recon3D (draeger-lab/ModelPolisher): Histidine metabolism
Organism: Homo sapiens
14 reactions and 20 genes.

1. Histidine Decarboxylase (HISDC), EC 4.1.1.28
   H+ + L-Histidine → CO2 + Histamine  (cytosol)
   Genes: DDC or HDC
   Evidence: PMID 14466899

2. Histaminase (HISTASE), EC 1.4.3.6
   H2O + Oxygen + Histamine → Hydrogen Peroxide + Ammonium + Imidazole-4-Acetaldehyde  (cytosol)
   Genes: AOC1 or AOC2 or AOC2
   Evidence: PMID 10344773, 15035803, 8920635, 9653080

3. Imidazole Acetaldeyde Dehydrogenase (IMACTD), EC 1.2.1.3
   H2O + NAD+ + Imidazole-4-Acetaldehyde → 2 H+ + NADH + Imidazol-4-Ylacetate  (cytosol)
   Genes: ALDH1A1 or ALDH1A2 or ALDH3A2 or ALDH1A2 or ALDH9A1 or ALDH7A1 or ALDH1A2
   Evidence: PMID 2071588
   Note: SAB 2 H's on RHS are there to balance--not certain. enzymatic assay shows substrate used by aldehyde dehydrogenase in human liver

4. S-Adenosyl-L-Methionine:Histamine N-Tele-Methyltransferase (SAMHISTA), EC 2.1.1.8
   S-Adenosyl-L-Methionine + Histamine → H+ + S-Adenosyl-L-Homocysteine + N(Tele)-Methylhistaminium  (cytosol)
   Genes: HNMT
   Evidence: PMID 7943261

5. Formation of Methyl-Histidine (3MHISc), EC 2.1.1.-
   S-Adenosyl-L-Methionine + L-Histidine ⇌ H+ + S-Adenosyl-L-Homocysteine + 3-Methylhistidine  (cytosol)
   Evidence: PMID 21962087
   Note: smiley solution for gap filling. One proton added to product side for mass and charge balancing.

6. N-Methylhistamine:Oxygen Oxidoreductase (Deaminating) (MHISOR), EC 1.4.3.4
   H2O + Oxygen + N(Tele)-Methylhistaminium → Hydrogen Peroxide + Ammonium + 1-Methylimidazole-4-Acetaldehyde  (cytosol)
   Genes: AOC1 or AOC2 or AOC3 or AOC2
   Evidence: PMID 12072962, 15035803, 8920635, 9653080

7. 3-Methylimidazole Acetaldehyde:NAD+ Oxidoreductase (MACOXO), EC 1.2.1.5
   H2O + NAD+ + 1-Methylimidazole-4-Acetaldehyde → 2 H+ + NADH + 3-Methylimidazoleacetic Acid  (cytosol)
   Genes: ALDH3A1 or ALDH3B1 or MAOB or ALDH3B2 or ALDH1A3
   Evidence: PMID 10344773
   Note: SAB added 2 h to balance--not certain

8. Formation of Homocarnosine (HMCARNc), EC 6.3.2.11
   ATP + 4-Aminobutanoate + L-Histidine → H+ + AMP + Diphosphate + Homocarnosine  (cytosol)
   Evidence: PMID 21962087
   Note: smiley solution for gap filling. One proton added to product side for mass and charge balancing.

9. Histidase (HISD), EC 4.3.1.3
   L-Histidine → Ammonium + Urocanate  (cytosol)
   Genes: HAL
   Evidence: PMID 8530107

10. Urocanase (URCN), EC 4.2.1.49
   H2O + Urocanate → 4-Imidazolone-5-Propanoate  (cytosol)
   Genes: UROC1

11. Imidazolonepropionase (IZPN), EC 3.5.2, 3.5.2.7
   H2O + 4-Imidazolone-5-Propanoate → H+ + N-Formimidoyl-L-Glutamate  (cytosol)
   Genes: AMDHD1

12. Glutamate Formimidoyltransferase (GluForTx), EC 2.1.2.5
   H+ + 5,6,7,8-Tetrahydrofolate + N-Formimidoyl-L-Glutamate → L-Glutamate + 5-Formiminotetrahydrofolate  (cytosol)
   Genes: FTCD or FTCD
   Evidence: PMID 12815595

13. RE3629 (RE3629C), EC 3.1.2.2
   Acetyl Coenzyme A + S-[2-Carboxy-1-(1 H-Imidazol-4-Yl)Ethyl]-L-Cysteine → H+ + CoA + N-Acetyl-S-[2-Carboxy-1-(1 H-Imidazol-4-Yl)Ethyl]-L-Cysteine  (cytosol)
   Evidence: PMID 11669511, 8898873

14. RE3630C, EC 3.1.2.2
   H2O + N-Acetyl-S-[2-Carboxy-1-(1 H-Imidazol-4-Yl)Ethyl]-L-Cysteine ⇌ Acetate + S-[2-Carboxy-1-(1 H-Imidazol-4-Yl)Ethyl]-L-Cysteine  (cytosol)
   Evidence: PMID 11669511, 8898873